AGORA 1.03 Streptococcus pseudopneumoniae IS7493: Pyrimidine synthesis
Organism: Streptococcus pseudopneumoniae IS7493
24 reactions and 17 genes.

- 2 ATP + L-glutamine + H2O + Bicarbonate → 2 ADP + Carbamoyl phosphate + L-glutamate(1-) + 2 H+ + phosphate in the cytosol. Carbamoyl-Phosphate Synthase (Glutamine-Hydrolysing) (EC 6.3.5.5), encoded by 1054460.4.peg.1258 or 1054460.4.peg.1259.
- L-aspartate(1-) + Carbamoyl phosphate → N-Carbamoyl-L-aspartate + H+ + phosphate in the cytosol. aspartate carbamoyltransferase (EC 2.1.3.2), encoded by 1054460.4.peg.1260.
- (S)-dihydroorotate + H2O ⇌ N-Carbamoyl-L-aspartate + H+ in the cytosol. Dihydroorotase (EC 3.5.2.3), encoded by 1054460.4.peg.1127.
- ATP + L-glutamine + H2O + UTP → ADP + CTP + L-glutamate(1-) + 2 H+ + phosphate in the cytosol. CTP Synthase (Glutamine) (EC 6.3.4.2), encoded by 1054460.4.peg.573.
- (S)-dihydroorotate + Ubiquinone-8 → Orotate + Ubiquinol-8 in the cytosol. dihydoorotic acid dehydrogenase (quinone8), encoded by 1054460.4.peg.1429 or 1054460.4.peg.1430 or 1054460.4.peg.768.
- Orotate + 5-Phospho-alpha-D-ribose 1-diphosphate → Orotidine 5-phosphate + Diphosphate in the cytosol. Orotidine-5-phosphate pyrophosphate phosphoribosyltransferase, encoded by 1054460.4.peg.716.
- H+ + Orotidine 5-phosphate → CO2 + UMP in the cytosol. Orotidine-5-Phosphate Decarboxylase (EC 4.1.1.23), encoded by 1054460.4.peg.715.
- (S)-dihydroorotate + Menaquinone 8 → Menaquinol 8 + Orotate in the cytosol. dihydroorotic acid (menaquinone-8), encoded by 1054460.4.peg.1429 or 1054460.4.peg.1430 or 1054460.4.peg.768.
- GTP + Thymidine → dTMP + GDP + H+ in the cytosol. thymidine kinase GTPThymidine, no gene assigned.
- ATP + Uridine → ADP + H+ + UMP in the cytosol. Uridine Kinase (ATP:Uridine) (EC 2.7.1.213, 2.7.1.48), encoded by g.23632.CDS.1030.
- Cytidine + dCTP → CMP + dCDP + H+ in the cytosol. cytidine kinase (dCTP:Cytidine), encoded by g.23632.CDS.1030.
- Cytidine + dUTP → CMP + dUDP + H+ in the cytosol. cytidine kinase (dUTP:Cytidine), encoded by g.23632.CDS.1030.
- Cytidine + dATP → CMP + dADP + H+ in the cytosol. cytidine kinase (dATP:Cytidine), encoded by g.23632.CDS.1030.
- Cytidine + dGTP → CMP + dGDP + H+ in the cytosol. cytidine kinase (dGTP:Cytidine), encoded by g.23632.CDS.1030.
- Cytidine + dTTP → CMP + dTDP + H+ in the cytosol. cytidine kinase (dTTP:Cytidine), encoded by g.23632.CDS.1030.
- GTP + Uridine → GDP + H+ + UMP in the cytosol. uridine kinase (GTP:Uridine) (EC 2.7.1.48), encoded by g.23632.CDS.1030.
- ITP(3-) + Uridine → H+ + IDP(3-) + UMP in the cytosol. Urik3 (EC 2.7.1.48), encoded by g.23632.CDS.1030.
- Uridine + UTP → H+ + UDP + UMP in the cytosol. uridine kinase (UTP:Uridine), encoded by g.23632.CDS.1030.
- dCTP + Uridine → dCDP + H+ + UMP in the cytosol. uridine kinase (dCTP:Uridine), encoded by g.23632.CDS.1030.
- dUTP + Uridine → dUDP + H+ + UMP in the cytosol. uridine kinase (dUTP:Uridine), encoded by g.23632.CDS.1030.
- dATP + Uridine → dADP + H+ + UMP in the cytosol. uridine kinase (dATP:Uridine), encoded by g.23632.CDS.1030.
- dGTP + Uridine → dGDP + H+ + UMP in the cytosol. uridine kinase (dGTP:Uridine), encoded by g.23632.CDS.1030.
- dTTP + Uridine → dTDP + H+ + UMP in the cytosol. uridine kinase (dTTP:Uridine), encoded by g.23632.CDS.1030.
- alpha-D-Ribose 5-phosphate + uracil ⇌ H2O + Pseudouridine 5-phosphate in the cytosol. yUMP synthetase, encoded by (g.23632.CDS.1301 and g.23632.CDS.1673) or ((g.23632.CDS.250 or g.23632.CDS.725) and unknown gene and g.23632.CDS.1620 and unknown genes and g.23632.CDS.1641).